EMBL GEMs Mycoplasma pneumoniae M129: Glycolysis / Gluconeogenesis
Organism: Mycoplasma pneumoniae M129
17 reactions and 15 genes.
The model file names no subsystems; reactions are grouped by the subsystem or pathway that their identifiers have in BiGG, VMH, KEGG or MetaCyc, so a group may be only a fragment of its pathway.

1. Alcohol dehydrogenase (ethanol, NADP) (ALCD2y), EC 1.1.1.1, 1.1.1.184, 1.1.1.2
   Ethanol + NADP+ <=> Acetaldehyde + H+ + NADPH  (cytosol)
   Genes: NP_110253.1

2. Enolase (ENO), EC 4.2.1.11
   D-Glycerate 2-phosphate <=> H2O + Phosphoenolpyruvate  (cytosol)
   Genes: NP_110295.1

3. Pyruvate kinase (PYK), EC 2.7.1.40
   ADP + H+ + Phosphoenolpyruvate => ATP + Pyruvate  (cytosol)
   Genes: NP_109991.1

4. L-lactate dehydrogenase (LDH_L), EC 1.1.1.27
   L-Lactate + NAD+ <=> H+ + NADH + Pyruvate  (cytosol)
   Genes: NP_110363.1

5. Pyruvate dehydrogenase (PDH), EC 2.3.1.12
   CoA + NAD+ + Pyruvate => Acetyl-CoA + CO2 + NADH  (cytosol)
   Genes: NP_110078.1 and NP_110079.1 and NP_110080.1

6. Glucose 6 phosphate isomerase (G6PI3), EC 5.3.1.9
   Beta D glucose 6 phosphate <=> D-Fructose 6-phosphate  (cytosol)

7. Phosphofructokinase (PFK), EC 2.7.1.11
   ATP + D-Fructose 6-phosphate => ADP + D-Fructose 1,6-bisphosphate + H+  (cytosol)
   Genes: NP_109990.1

8. Fructose-bisphosphate aldolase (FBA), EC 4.1.2.13
   D-Fructose 1,6-bisphosphate <=> Dihydroxyacetone phosphate + Glyceraldehyde 3-phosphate  (cytosol)
   Genes: NP_109713.1

9. Triose-phosphate isomerase (TPI), EC 5.3.1.1
   Dihydroxyacetone phosphate <=> Glyceraldehyde 3-phosphate  (cytosol)
   Genes: NP_110117.1 or NP_110318.1

10. Glyceraldehyde-3-phosphate dehydrogenase (GAPD), EC 1.2.1.59
   Glyceraldehyde 3-phosphate + NAD+ + Phosphate <=> 3-Phospho-D-glyceroyl phosphate + H+ + NADH  (cytosol)
   Genes: NP_110118.1

11. Phosphoglycerate kinase (PGK), EC 2.7.2.3
   3-Phospho-D-glycerate + ATP <=> 3-Phospho-D-glyceroyl phosphate + ADP  (cytosol)
   Genes: NP_110117.1

12. Glucose-6-phosphate isomerase (PGI), EC 5.3.1.9
   D-Glucose 6-phosphate <=> D-Fructose 6-phosphate  (cytosol)
   Genes: NP_109938.1

13. Glycine-cleavage complex (GCCc), EC 1.8.1.4
   NAD+ + Dihydrolipolprotein => H+ + NADH + Lipoylprotein  (cytosol)
   Genes: NP_110078.1

14. Phosphoglycerate mutase (PGM), EC 5.4.2.12
   D-Glycerate 2-phosphate <=> 3-Phospho-D-glycerate  (cytosol)
   Genes: NP_110317.1

15. Glycogen phosphorylase (GLCP)
   Glycogen + Phosphate => D-Glucose 1-phosphate  (cytosol)

16. Glucose-1-phosphate adenylyltransferase (GLGC), EC 2.7.7.27
   ATP + D-Glucose 1-phosphate + H+ => ADPglucose + Diphosphate  (cytosol)
   Genes: NP_110356.1

17. Glycogen synthase (ADPGlc) (GLCS1), EC 2.4.1.21
   ADPglucose => ADP + Glycogen + H+  (cytosol)

Genes: NP_110253.1, NP_110295.1, NP_109713.1, NP_110118.1, NP_110078.1, NP_110356.1, NP_110363.1, NP_110079.1, NP_110080.1, NP_109990.1, NP_109938.1, NP_110117.1, NP_110317.1, NP_109991.1, NP_110318.1